C_beijerinckii_13821 (DriesClose/Validation-PaRMMoSaHN): seleno-amino acid detoxification and volatilization I
Organism: an organism or community that the file does not name
4 reactions and 5 genes.

1. L-methionine methanethiol-lyase (deaminating;2-oxobutanoate-forming), EC 4.4.1.11
   H2O + L-Methionine => NH3 + MTTL + 2-Oxobutyrate  (cytosol)
   Genes: EGBHEG_14115 or EGBHEG_16955 or EGBHEG_23870 or EGBHEG_23875 or EGBHEG_25975
   KEGG R00654; MetaNetX MNXR101474

2. Selenomethionine methanethiol-lyase (deaminating), EC 4.4.1.1, 4.2.1.15
   H2O + Selenomethionine <=> NH3 + 2-Oxobutyrate + Methaneselenol  (cytosol)
   Genes: EGBHEG_14115 or EGBHEG_16955 or EGBHEG_23870 or EGBHEG_23875 or EGBHEG_25975
   KEGG R04770; MetaNetX MNXR109104

3. L-methionine methanethiol-lyase, EC 4.4.1.11
   L-Methionine <=> MTTL + 2-Aminobut-2-enoate  (cytosol)
   Genes: EGBHEG_14115 or EGBHEG_16955 or EGBHEG_23870 or EGBHEG_23875 or EGBHEG_25975
   KEGG R08635; MetaNetX MNXR112155

4. 2-Aminobut-2-enoate aminohydrolase (spontaneous), EC 4.4.1.1, 4.2.1.15
   H2O + 2-Aminobut-2-enoate => NH3 + 2-Oxobutyrate  (cytosol)
   Genes: EGBHEG_14115 or EGBHEG_16955 or EGBHEG_23870 or EGBHEG_23875 or EGBHEG_25975
   KEGG R08637; MetaNetX MNXR112157